Citric acid cycle in Escherichia coli P0299483 1
Subsystem of AGORA2 Escherichia coli P0299483 1, a genome-scale metabolic model of Escherichia coli P0299483 1, version 2.01. It holds 25 reactions and 33 genes.

- Citrate <=> cis-Aconitate + Water in the cytosol. aconitase (half-reaction A, Citrate hydro-lyase) (EC 4.2.1.3), encoded by ECP02994831_RS01610 or (ECP02994831_RS07995 and ECP02994831_RS07995). MetaNetX MNXR443.
- cis-Aconitate + Water <=> Isocitrate in the cytosol. aconitase (half-reaction B, Isocitrate hydro-lyase) (EC 4.2.1.3), encoded by ECP02994831_RS01610 or (ECP02994831_RS07995 and ECP02994831_RS07995). MetaNetX MNXR30609.
- Isocitrate + Nicotinamide adenine dinucleotide => 2-Oxoglutarate + Carbon dioxide + Nicotinamide adenine dinucleotide - reduced in the cytosol. isocitrate dehydrogenase NAD irreversible, no gene assigned.
- 2-Oxoglutarate + proton + Thiamine diphosphate => 3-Carboxy-1-hydroxypropyl-ThPP + Carbon dioxide in the cytosol. 2-oxoglutarate dehydrogenase (EC 1.2.4.2), encoded by 1125648.3.2823_11.peg or 1125648.3.2824_12.peg or 1125648.3.315_13.peg. MetaNetX MNXR70375.
- 3-Carboxy-1-hydroxypropyl-ThPP + lipoamide <=> S-Succinyldihydrolipoamide + Thiamine diphosphate in the cytosol. 3-Carboxy-1-hydroxypropyl-ThPP:lipoamide (EC 1.2.4.2), encoded by 1125648.3.2823_11.peg or 1125648.3.2824_12.peg or 1125648.3.315_13.peg. MetaNetX MNXR79613.
- Isocitrate + Nicotinamide adenine dinucleotide phosphate => 2-Oxoglutarate + Carbon dioxide + Nicotinamide adenine dinucleotide phosphate - reduced in the cytosol. Isocitrate Dehydrogenase (NADP) (EC 1.1.1.42), encoded by 1125648.3.1399_7.peg.
- Isocitrate => glyoxylate + Succinate in the cytosol. Isocitrate lyase (EC 4.1.3.1), encoded by 1125648.3.4573_41.peg. MetaNetX MNXR31733.
- Flavin adenine dinucleotide oxidized + Succinate => Flavin adenine dinucleotide reduced + Fumarate in the cytosol. succinate dehydrogenase, no gene assigned.
- Fumarate + Menaquinol 8 => Menaquinone 8 + Succinate in the cytosol. fumarate reductase (EC 1.3.99.1), encoded by 1125648.3.4765_26.peg or 1125648.3.4766_24.peg or 1125648.3.4768_22.peg. MetaNetX MNXR26704.
- L-malate + Menaquinone 8 => Menaquinol 8 + Oxaloacetate in the cytosol. Malate dehydrogenase (menaquinone 8 as acceptor) (EC 1.1.5.4), encoded by 1125648.3.2502_40.peg. MetaNetX MNXR26688.
- L-malate + Nicotinamide adenine dinucleotide <=> proton + Nicotinamide adenine dinucleotide - reduced + Oxaloacetate in the cytosol. Malate Dehydrogenase (EC 1.1.1.299, 1.1.1.37), encoded by 1125648.3.1013_38.peg or 1125648.3.3780_38.peg. Rhea 21435; KEGG R00342; MetaNetX MNXR101439.
- Citrate + Coenzyme A + proton <=> Acetyl-CoA + Water + Oxaloacetate in the cytosol. Oxaloacetate synthase, reversible (EC 2.3.3.1, 2.3.3.3, 4.1.3.7), encoded by 1125648.3.2817.peg. MetaNetX MNXR1298.
- ATP + Oxaloacetate => ADP + Carbon dioxide + Phosphoenolpyruvate in the cytosol. phosphoenolpyruvate carboxykinase (EC 4.1.1.49), no gene assigned.
- Menaquinone 8 + Succinate => Fumarate + Menaquinol 8 in the cytosol. succinate dehydrogenase (irreversible) (menaquinone8), encoded by 1125648.3.2819_29.peg or 1125648.3.2820_33.peg.
- 2-Demethylmenaquinol 8 + Fumarate => 2-Demethylmenaquinone 8 + Succinate in the cytosol. fumarate reductase (EC 1.3.99.1), encoded by 1125648.3.4765_26.peg or 1125648.3.4766_24.peg or 1125648.3.4768_22.peg. MetaNetX MNXR69006.
- Ubiquinone-8 + Succinate => Fumarate + Ubiquinol-8 in the cytosol. succinate dehydrogenase (irreversible) (EC 1.3.5.2), encoded by 1125648.3.2819_29.peg or 1125648.3.2820_33.peg. MetaNetX MNXR69008.
- Fumarate + Ubiquinol-8 => Ubiquinone-8 + Succinate in the cytosol. fumarate reductase (EC 1.3.99.1), no gene assigned.
- ATP + Coenzyme A + Succinate <=> ADP + hydrogenphosphate + Succinyl-CoA in the cytosol. succinyl-CoA synthetase (ADP-forming) (EC 6.2.1.5), encoded by 1125648.3.2825_21.peg or 1125648.3.2826_20.peg. MetaNetX MNXR4958.
- dihydrolipoamide + Succinyl-CoA => S-Succinyldihydrolipoamide + Coenzyme A in the cytosol. succinyl-CoA:enzyme N6-(dihydrolipoyl)lysine S-succinyltransferase, irreversible, encoded by 1125648.3.2823_11.peg or 1125648.3.2824_12.peg or 1125648.3.315_13.peg.
- Fumarate + Water <=> L-malate in the cytosol. Fumarase (EC 4.2.1.2), encoded by 1125648.3.1849_36.peg or 1125648.3.1850_34.peg or 1125648.3.4692_34.peg or 1125648.3.4710_36.peg. Rhea 12463; KEGG R01082; MetaNetX MNXR99705.
- Flavin adenine dinucleotide oxidized + L-malate => Flavin adenine dinucleotide reduced + Oxaloacetate in the cytosol. (S)-Malate:FAD oxidoreductase, irreversible, encoded by ECP02994831_RS12870.
- L-malate + Ubiquinone-8 => Oxaloacetate + Ubiquinol-8 in the cytosol. Malate dehydrogenase (ubiquinone 8 as acceptor) (EC 1.1.5.4), encoded by 1125648.3.2502_40.peg. MetaNetX MNXR69427.
- L-malate + Nicotinamide adenine dinucleotide => Carbon dioxide + Nicotinamide adenine dinucleotide - reduced + Pyruvate in the cytosol. malic enzyme (NAD) (EC 1.1.1.38), encoded by ECP02994831_RS08905. MetaNetX MNXR3470.
- Citrate => Acetate + Oxaloacetate in the cytosol. Citrate Lyase (EC 4.1.3.6), encoded by ECP02994831_RS04160 or ECP02994831_RS04155 or ECP02994831_RS04165. Rhea 10763; KEGG R00362; MetaNetX MNXR96731.
- Flavin adenine dinucleotide reduced + Ubiquinone-8 <=> Flavin adenine dinucleotide oxidized + Ubiquinol-8 in the cytosol. succinate dehyrdogenase (EC 1.3.99.1), encoded by ((ECP02994831_RS24425 or ECP02994831_RS14495) and (ECP02994831_RS24430 or ECP02994831_RS14490)) or ECP02994831_RS14480 or ECP02994831_RS14485. MetaNetX MNXR84240.